Glutathione metabolism in Escherichia coli str. K-12 substr. MG1655
Subsystem of AGORA 1.03 Escherichia coli str. K-12 substr. MG1655, a genome-scale metabolic model of Escherichia coli str. K-12 substr. MG1655. It holds 8 reactions and 13 genes.

1. (5-Glutamyl)-peptide:amino-acid 5-glutamyltransferase (5GLUP5T1)
   L-3-Cyanoalanine + L-glutamate(1-) + H+ ⇌ gamma-Glutamyl-beta-cyanoalanine + H2O  (cytosol)
   Genes: 511145.12.peg.3544

2. (5-Glutamyl)-peptide:amino-acid 5-glutamyltransferase (5GLUP5T2)
   L-3-Cyanoalanine + L-glutamate(1-) + 2 H+ → gamma-Glutamyl-3-aminopropiononitrile + CO2 + H2O  (cytosol)
   Genes: 511145.12.peg.3544

3. Alanyl Aminopeptidase (Cys-Gly) (AMPTASECG), EC 3.4.11.1, 3.4.11.2, 3.4.11.23
   L-cysteinylglycine + H2O → L-cysteine + Glycine  (cytosol)
   Genes: 511145.12.peg.173 or 511145.12.peg.239 or 511145.12.peg.2483 or 511145.12.peg.2623 or 511145.12.peg.4390 or 511145.12.peg.4472 or 511145.12.peg.855 or 511145.12.peg.855 or 511145.12.peg.966

4. Gamma-Glutamylcysteine Synthetase (GLUCYS), EC 6.3.2.2
   ATP + L-cysteine + L-glutamate(1-) → ADP + gamma-L-Glutamyl-L-cysteine + H+ + phosphate  (cytosol)
   Genes: 511145.12.peg.2782

5. Glutathione Synthetase (GTHS), EC 6.3.2.3
   ATP + gamma-L-Glutamyl-L-cysteine + Glycine → ADP + Reduced glutathione + H+ + phosphate  (cytosol)
   Genes: 511145.12.peg.3040

6. Glutathione Peroxidase (GTHP)
   2 Reduced glutathione + Hydrogen peroxide → Oxidized glutathione + 2 H2O  (cytosol)
   Genes: 511145.12.peg.1781

7. glutathione disulfide reductase (GTHRD)
   2 Reduced glutathione + NADP+ ⇌ Oxidized glutathione + H+ + NADPH  (cytosol)
   Genes: 511145.12.peg.3602

8. Gamma-glutamyltransferase (GGTA)
   L-cysteinylglycine + L-glutamate(1-) → Reduced glutathione + H2O  (cytosol)
   Genes: 511145.12.peg.3544

Genes: 511145.12.peg.3544, 511145.12.peg.173, 511145.12.peg.239, 511145.12.peg.2483, 511145.12.peg.2623, 511145.12.peg.4390, 511145.12.peg.4472, 511145.12.peg.855, 511145.12.peg.966, 511145.12.peg.2782, 511145.12.peg.1781, 511145.12.peg.3602, 511145.12.peg.3040